Valine, leucine and isoleucine biosynthesis - Mycobacterium tuberculosis CDC1551
KEGG pathway mtc00290
Organism: Mycobacterium tuberculosis CDC1551 (Prokaryotes > Bacteria > Actinomycetota > Mycobacterium)
The steps and any description are KEGG's general ones. This genome's genes are matched to them by orthology.
Class: Metabolism > Amino acid metabolism

[Valine/isoleucine biosynthesis, pyruvate => valine / 2-oxobutanoate => isoleucine (module M00019, complete in this genome)]
1. Pyruvate => (S)-2-Acetolactate. (S)-2-Acetolactate + CO2 <=> 2 Pyruvate (R00226, EC 2.2.1.6). Catalysed by acetolactate synthase I/II/III large subunit: ilvB (MT3083), MT3576; acetolactate synthase I/III small subunit: ilvN (MT3082).
2. (S)-2-Acetolactate <=> 3-Hydroxy-3-methyl-2-oxobutanoic acid (R05071, EC 1.1.1.86). Catalysed by ketol-acid reductoisomerase: ilvC (MT3081).
3. 3-Hydroxy-3-methyl-2-oxobutanoic acid <=> (R)-2,3-Dihydroxy-3-methylbutanoate. (R)-2,3-Dihydroxy-3-methylbutanoate + NADP+ <=> 3-Hydroxy-3-methyl-2-oxobutanoic acid + NADPH + H+ (R04440, EC 1.1.1.86). Catalysed by ketol-acid reductoisomerase: ilvC.
Alternative to steps 2-3: (S)-2-Acetolactate => (R)-2,3-Dihydroxy-3-methylbutanoate. (R)-2,3-Dihydroxy-3-methylbutanoate + NADP+ <=> (S)-2-Acetolactate + NADPH + H+ (R04439, EC 1.1.1.86). Catalysed by ketol-acid reductoisomerase: ilvC.
4. (R)-2,3-Dihydroxy-3-methylbutanoate => 3-Methyl-2-oxobutanoic acid. (R)-2,3-Dihydroxy-3-methylbutanoate <=> 3-Methyl-2-oxobutanoic acid + H2O (R04441, EC 4.2.1.9). Catalysed by dihydroxy-acid dehydratase: ilvD (MT0199).
5. 3-Methyl-2-oxobutanoic acid => L-Valine. L-Valine + 2-Oxoglutarate <=> 3-Methyl-2-oxobutanoic acid + L-Glutamate (R01214, EC 2.6.1.42). Catalysed by branched-chain amino acid aminotransferase: ilvE (MT2266).
6. New starting compound: 2-Oxobutanoate => (S)-2-Aceto-2-hydroxybutanoate. Pyruvate + 2-Oxobutanoate <=> (S)-2-Aceto-2-hydroxybutanoate + CO2 (R08648, EC 2.2.1.6). Catalysed by acetolactate synthase I/II/III large subunit: ilvB, MT3576; acetolactate synthase I/III small subunit: ilvN.
7. (S)-2-Aceto-2-hydroxybutanoate <=> (R)-3-Hydroxy-3-methyl-2-oxopentanoate (R05069, EC 1.1.1.86). Catalysed by ketol-acid reductoisomerase: ilvC.
8. (R)-3-Hydroxy-3-methyl-2-oxopentanoate <=> (R)-2,3-Dihydroxy-3-methylpentanoate. (R)-2,3-Dihydroxy-3-methylpentanoate + NADP+ <=> (R)-3-Hydroxy-3-methyl-2-oxopentanoate + NADPH + H+ (R05068, EC 1.1.1.86). Catalysed by ketol-acid reductoisomerase: ilvC.
9. (R)-2,3-Dihydroxy-3-methylpentanoate => (S)-3-Methyl-2-oxopentanoic acid. (R)-2,3-Dihydroxy-3-methylpentanoate <=> (S)-3-Methyl-2-oxopentanoic acid + H2O (R05070, EC 4.2.1.9). Catalysed by dihydroxy-acid dehydratase: ilvD.
10. (S)-3-Methyl-2-oxopentanoic acid => L-Isoleucine. L-Isoleucine + 2-Oxoglutarate <=> (S)-3-Methyl-2-oxopentanoic acid + L-Glutamate (R02199, EC 2.6.1.42). Catalysed by branched-chain amino acid aminotransferase: ilvE.

[Leucine biosynthesis, 2-oxoisovalerate => 2-oxoisocaproate (module M00432, complete in this genome)]
1. 3-Methyl-2-oxobutanoic acid + Acetyl-CoA => alpha-Isopropylmalate. alpha-Isopropylmalate + CoA <=> Acetyl-CoA + 3-Methyl-2-oxobutanoic acid + H2O (R01213, EC 2.3.3.13). Catalysed by 2-isopropylmalate synthase: leuA (MT3813).
2. alpha-Isopropylmalate <=> (2R,3S)-3-Isopropylmalate. alpha-Isopropylmalate <=> 2-Isopropylmaleate + H2O (R03968, EC 4.2.1.33). Catalysed by 3-isopropylmalate/(R)-2-methylmalate dehydratase large subunit: leuC (MT3066); 3-isopropylmalate/(R)-2-methylmalate dehydratase small subunit: leuD (MT3065). Then: (2R,3S)-3-Isopropylmalate <=> 2-Isopropylmaleate + H2O (R04001, EC 4.2.1.33). Catalysed by 3-isopropylmalate/(R)-2-methylmalate dehydratase large subunit: leuC; 3-isopropylmalate/(R)-2-methylmalate dehydratase small subunit: leuD.
3. (2R,3S)-3-Isopropylmalate => 4-Methyl-2-oxopentanoate. (2R,3S)-3-Isopropylmalate + NAD+ <=> (2S)-2-Isopropyl-3-oxosuccinate + NADH + H+ (R04426, EC 1.1.1.85). Catalysed by 3-isopropylmalate dehydrogenase: leuB (MT3073). Then: 4-Methyl-2-oxopentanoate + CO2 <=> (2S)-2-Isopropyl-3-oxosuccinate (R01652). Non-enzymatic.

[Isoleucine biosynthesis, pyruvate => 2-oxobutanoate (module M00535, partly present)]
1. Pyruvate => (R)-2-Methylmalate. Reaction R07399. No gene is listed for this step.
2. (R)-2-Methylmalate => 2-Methylmaleate. (R)-2-Methylmalate <=> 2-Methylmaleate + H2O (R03896, EC 4.2.1.35). Catalysed by 3-isopropylmalate/(R)-2-methylmalate dehydratase large subunit: leuC; 3-isopropylmalate/(R)-2-methylmalate dehydratase small subunit: leuD.
3. 2-Methylmaleate => D-erythro-3-Methylmalate. 2-Methylmaleate + H2O <=> D-erythro-3-Methylmalate (R03898, EC 4.2.1.35). Catalysed by 3-isopropylmalate/(R)-2-methylmalate dehydratase large subunit: leuC; 3-isopropylmalate/(R)-2-methylmalate dehydratase small subunit: leuD.
4. D-erythro-3-Methylmalate => 2-Oxobutanoate. 2-Oxobutanoate + CO2 + NADH + H+ <=> D-erythro-3-Methylmalate + NAD+ (R00994, EC 1.1.1.85). Catalysed by 3-isopropylmalate dehydrogenase: leuB.

[Further reactions]
L-Threonine => 2-Oxobutanoate. L-Threonine <=> 2-Oxobutanoate + Ammonia (R00996, EC 4.3.1.19). Catalysed by threonine dehydratase: ilvA (MT1610).
3-Methyl-2-oxobutanoic acid <=> L-Valine. L-Valine + Pyruvate <=> 3-Methyl-2-oxobutanoic acid + L-Alanine (R01215, EC 2.6.1.66). Catalysed by alanine-synthesizing transaminase: aspC (MT0351).
L-Leucine <=> 4-Methyl-2-oxopentanoate. L-Leucine + 2-Oxoglutarate <=> 4-Methyl-2-oxopentanoate + L-Glutamate (R01090, EC 2.6.1.42). Catalysed by branched-chain amino acid aminotransferase: ilvE.

[Modules complete in this genome]
Valine/isoleucine biosynthesis, pyruvate => valine / 2-oxobutanoate => isoleucine (M00019)
Isoleucine biosynthesis, threonine => 2-oxobutanoate => isoleucine (M00570)
Leucine biosynthesis, 2-oxoisovalerate => 2-oxoisocaproate (M00432)
